One subsystem of 546275.3 (emmamglass/ProbioticsAndWomensHealth), a genome-scale metabolic model of Fusobacterium periodonticum ATCC 33693: 3 reactions and 5 genes.
The model file names no subsystems; reactions are grouped by the subsystem or pathway that their identifiers have in BiGG, VMH, KEGG or MetaCyc, so a group may be only a fragment of its pathway.
Identifiers like fhw:RN87_00350 are KEGG genes, often of other species, which seem to stand in for this genome's matching genes.

1. Butanoyl-CoA:acetate CoA-transferase, EC 2.8.3.8
   Acetate + Butyryl-CoA <=> Butyrate + Acetyl-CoA  (cytosol)
   Genes: fhw:RN87_00350 or fpd:CTM68_06780

2. RXN-8889, EC 2.8.3.-
   4-Hydroxybutanoate + Acetyl-CoA <=> 4-Hydroxybutyryl-CoA + Acetate  (cytosol)
   Genes: fpei:C4N17_02975

3. (E)-Glutaconate CoA-transferase, EC 2.8.3.12
   (S)-2-Hydroxyglutarate + Acetyl-CoA <=> 2-Hydroxyglutaryl-CoA + Acetate  (cytosol)
   Genes: fpei:C4N17_03495 or fpei:C4N17_03500

Subsystem: Butanoate metabolism